Nicotinate and nicotinamide metabolism in Liquorilactobacillus cacaonum DSM 21116
Subsystem of Lactobacillus cacaonum DSM 21116 (Tjmoutinho/Lactobacillus), a genome-scale metabolic model of Liquorilactobacillus cacaonum DSM 21116. It holds 8 reactions and 7 genes.
The model file names no subsystems; reactions are grouped by the subsystem or pathway that their identifiers have in BiGG, VMH, KEGG or MetaCyc, so a group may be only a fragment of its pathway.

1. Nicotinamide amidohydrolase (rxn00938_c), EC 3.5.1.19, 3.5.1.4
   H2O + Nicotinamide → NH3 + Niacin  (cytosol)
   Genes: 1423729_._3_._peg_._1429

2. Nicotinate D-ribonucleotide:diphosphate phosphoribosyltransferase (rxn01265_c), EC 2.4.2.11
   PPi + Nicotinate ribonucleotide ⇌ PRPP + Niacin  (cytosol)
   Genes: 1423729_._3_._peg_._1414

3. Nicotinate-nucleotide:pyrophosphate phosphoribosyltransferase (carboxylating) (rxn02402_c), EC 2.4.2.19
   H+ + PRPP + Quinolinate → CO2 + PPi + Nicotinate ribonucleotide  (cytosol)
   Genes: 1423729_._3_._peg_._1476

4. ATP:nicotinamide-nucleotide adenylyltransferase (rxn02155_c), EC 2.7.7.1, 2.7.7.18
   ATP + Nicotinate ribonucleotide ⇌ PPi + Deamido-NAD  (cytosol)
   Genes: 1423729_._3_._peg_._618 or 1423729_._3_._peg_._618

5. deamido-NAD+:ammonia ligase (AMP-forming) (rxn00138_c), EC 6.3.1.5, 6.3.5.1
   ATP + NH3 + Deamido-NAD → NAD + PPi + AMP + 2 H+  (cytosol)
   Genes: 1423729_._3_._peg_._1413

6. ATP:N-ribosylnicotinamide 5'-phosphotransferase (rxn01671_c), EC 2.7.1.22
   ATP + N-Ribosylnicotinamide ⇌ ADP + H+ + Nicotinamide ribonucleotide  (cytosol)
   Genes: 1423729_._3_._peg_._1064

7. ATP:nicotinamide-nucleotide adenylyltransferase (rxn00105_c), EC 2.7.7.1, 2.7.7.18
   ATP + Nicotinamide ribonucleotide ⇌ NAD + PPi  (cytosol)
   Genes: 1423729_._3_._peg_._618

8. ATP:NAD+ 2'-phosphotransferase (rxn00077_c), EC 2.7.1.23
   ATP + NAD ⇌ NADP + ADP + H+  (cytosol)
   Genes: 1423729_._3_._peg_._1294

Genes: 1423729_._3_._peg_._1476, 1423729_._3_._peg_._1429, 1423729_._3_._peg_._618, 1423729_._3_._peg_._1414, 1423729_._3_._peg_._1064, 1423729_._3_._peg_._1294, 1423729_._3_._peg_._1413